Gut microbiome atlas model msp_0858: Aminoacyl-tRNA biosynthesis
Organism: [Clostridium] sp. CAG:433 (metagenomic species pangenome msp_0858)
17 reactions.
The model file names no subsystems; reactions are grouped by the subsystem or pathway that their identifiers have in BiGG, VMH, KEGG or MetaCyc, so a group may be only a fragment of its pathway.

1. L-Tyrosine:tRNA(Tyr) ligase (AMP-forming), EC 6.1.1.1
   ATP + H+ + L-Tyrosine + tRNA(Tyr) => PPi + AMP + L-Tyrosyl-tRNA(Tyr)  (cytosol)

2. L-Alanine:tRNA(Ala) ligase (AMP-forming), EC 6.1.1.7
   ATP + L-Alanine + H+ + tRNA(Ala) => PPi + AMP + L-Alanyl-tRNA  (cytosol)

3. L-Arginine:tRNA(Arg) ligase (AMP-forming), EC 6.1.1.19
   ATP + L-Arginine + H+ + tRNA(Arg) => PPi + AMP + L-Arginyl-tRNA  (cytosol)

4. L-Asparagine:tRNA(Asn) ligase (AMP-forming), EC 6.1.1.22
   ATP + H+ + L-Asparagine + tRNA(Asn) => PPi + AMP + Asn-tRNA(Asn)  (cytosol)

5. L-Cysteine:tRNA(Cys) ligase (AMP-forming), EC 6.1.1.16
   ATP + H+ + L-Cysteine + tRNA(Cys) => PPi + AMP + L-Cysteinyl-tRNA(Cys)  (cytosol)

6. Glycine:tRNA(Gly) ligase (AMP-forming), EC 6.1.1.14
   ATP + Glycine + H+ + tRNA(Gly) => PPi + AMP + Glycyl-tRNA(Gly)  (cytosol)

7. L-Histidine:tRNA(His) ligase (AMP-forming), EC 6.1.1.21
   ATP + H+ + L-Histidine + tRNA(His) => PPi + AMP + L-Histidyl-tRNA(His)  (cytosol)

8. L-Isoleucine:tRNA(Ile) ligase (AMP-forming), EC 6.1.1.5
   ATP + H+ + L-Isoleucine + tRNA(Ile) => PPi + AMP + L-Isoleucyl-tRNA(Ile)  (cytosol)

9. L-Leucine:tRNA(Leu) ligase (AMP-forming), EC 6.1.1.4
   ATP + H+ + L-Leucine + tRNA(Leu) => PPi + AMP + L-Leucyl-tRNA  (cytosol)

10. L-Methionine:tRNAMet ligase (AMP-forming), EC 6.1.1.10
   ATP + L-Methionine + H+ + tRNA(Met) => PPi + AMP + L-Methionyl-tRNA  (cytosol)

11. L-Phenylalanine:tRNA(Ala) ligase (AMP-forming), EC 6.1.1.20
   ATP + L-Phenylalanine + H+ + tRNA(Phe) => PPi + AMP + L-Phenylalanyl-tRNA(Phe)  (cytosol)

12. L-Proline:tRNA(Pro) ligase (AMP-forming), EC 6.1.1.15
   ATP + H+ + L-Proline + tRNA(Pro) => PPi + AMP + L-Prolyl-tRNA(Pro)  (cytosol)

13. L-Serine:tRNA(Ser) ligase (AMP-forming), EC 6.1.1.11
   ATP + L-Serine + tRNA(Ser) => PPi + AMP + L-Seryl-tRNA(Ser)  (cytosol)

14. L-Threonine:tRNA(Thr) ligase (AMP-forming), EC 6.1.1.3
   ATP + L-Threonine + tRNA(Thr) => PPi + AMP + L-Threonyl-tRNA(Thr)  (cytosol)

15. L-Tryptophan -tRNA(Trp) ligase (AMP-forming), EC 6.1.1.2
   ATP + L-Tryptophan + H+ + tRNA(Trp) => PPi + AMP + L-Tryptophanyl-tRNA(Trp)  (cytosol)

16. L-Valine:tRNAVal ligase (AMP-forming), EC 6.1.1.9
   ATP + H+ + L-Valine + tRNA(Val) => PPi + AMP + L-Valyl-tRNA(Val)  (cytosol)

17. L-Aspartate:tRNA(Asp) ligase (AMP-forming), EC 6.1.1.12, 6.1.1.23
   ATP + L-Aspartate + H+ + tRNA(Asp) => PPi + AMP + L-Aspartyl-tRNA(Asp)  (cytosol)